One subsystem of KBase model GCF_000828615.1, a genome-scale metabolic model of Thiolapillus brandeum: 5 reactions and 4 genes.
The model file names no subsystems; reactions are grouped by the subsystem or pathway that their identifiers have in BiGG, VMH, KEGG or MetaCyc, so a group may be only a fragment of its pathway.

1. aldehyde dehydrogenase (glyoxylate, NAD)
   H2O + NAD + Glyoxalate ⇌ NADH + 2 H+ + Oxalate  (cytosol)
   Genes: TBH_RS05535

2. L-Glutamate:ferredoxin oxidoreductase (transaminating), EC 1.4.7.1
   2 L-Glutamate + 2 Oxidizedferredoxin ⇌ 2-Oxoglutarate + L-Glutamine + 2 H+ + 2 Reducedferredoxin  (cytosol)
   Genes: TBH_RS04135

3. 2-Phosphoglycolate phosphohydrolase, EC 3.1.3.18
   H2O + 2-Phosphoglycolate → Phosphate + Glycolate  (cytosol)
   Genes: TBH_RS08315 and TBH_RS00285

4. glycine synthase, EC 1.4.4.2, 1.8.1.4, 2.1.2.10
   NADH + CO2 + NH3 + 5-10-Methylenetetrahydrofolate → NAD + Glycine + Tetrahydrofolate  (cytosol)

5. Formate:NAD+ oxidoreductase, EC 1.17.1.9, 1.2.1.2
   NAD + Formate → NADH + CO2  (cytosol)

Genes: TBH_RS05535, TBH_RS04135, TBH_RS08315, TBH_RS00285

Subsystem: Glyoxylate and dicarboxylate metabolism